One subsystem of 999422.3 (emmamglass/ProbioticsAndWomensHealth), a genome-scale metabolic model of Segatella maculosa OT 289: 3 reactions and 3 genes.
The model file names no subsystems; reactions are grouped by the subsystem or pathway that their identifiers have in BiGG, VMH, KEGG or MetaCyc, so a group may be only a fragment of its pathway.
The model names genes by KEGG entries, such as poc:NCTC13071_02560. These are probably homologs, not this organism's own genes.

reaction | equation | compartment | EC | gene rule | PMID
Acetate Kinase (Ec:2.7.2.1) | Acetate + ATP <=> Acetylphosphate + ADP | cytosol | 2.7.2.1, 2.7.2.15 | poc:NCTC13071_02560 | -
Acetyl-Coa:Phosphate Acetyltransferase | Phosphate + Acetyl-CoA <=> CoA + Acetylphosphate | cytosol | 2.3.1.8 | poc:NCTC13071_02559 | -
(5-L-Glutamyl)-Peptide:Taurine 5-Glutamyltransferase | Taurine + (5-L-Glutamyl)-peptide <=> 5-Glutamyl-taurine + Peptide | cytosol | 2.3.2.2 | hpaz:K756_11830 | -

Subsystem: Taurine and hypotaurine metabolism